L-proline biosynthesis I in Bifidobacterium adolescentis
Subsystem of protein (wtscott31/megasphaera-mjr8396c-gem), a genome-scale metabolic model of Bifidobacterium adolescentis. It holds 3 reactions and 2 genes.

- ATP + L-Glutamate ⇌ ADP + L-Glutamyl 5-phosphate in the cytosol. ATP:L-glutamate 5-phosphotransferase (EC 2.7.2.11), encoded by WP_021913042.1.
- H+ + NADPH + L-Glutamyl 5-phosphate → Phosphate + NADP + L-Glutamate5-semialdehyde in the cytosol. L-glutamate-5-semialdehyde:NADP+ 5-oxidoreductase (phosphorylating) (EC 1.2.1.41), encoded by WP_038444525.1.
- NADPH + L-Glutamyl 1-phosphate → Phosphate + NADP + L-Glutamate1-semialdehyde in the cytosol. (S)-4-Amino-5-oxopentanoate:NADP+ 5-oxidoreductase (EC 1.2.1.41), encoded by WP_038444525.1.

Genes: WP_021913042.1, WP_038444525.1